AGORA2 Escherichia coli O104 H4 str 11 02030: Steroid metabolism
Organism: Escherichia coli O104 H4 str 11 02030
3 reactions and 5 genes.

1. 3alpha,7alpha,24-trihydroxy-5beta-cholestanoyl-CoA oxidoreductase (NAD) (CE5166OR)
   25(S)-trihydroxycoprostanoyl-CoA + NAD+ <-> 3a,7a-Dihydroxy-5b-24-oxocholestanoyl-CoA + H+ + NADH  (cytosol)
   Genes: BAE56_RS03175 or BAE56_RS11955

2. 11-Deoxycorticosterone ketol-isomerase (DOCTNKI)
   11-deoxycorticosterone <-> 20-Hydroxy-3-oxopregn-4-en-21-al  (cytosol)
   Genes: WP_000724173.1 or BAE56_RS05560

3. 20Alpha-Hydroxycholesterol, Hydrogen-Donor:Oxygen Oxidoreductase (17-Alpha-Hydroxylating) (HMR_1933), EC 1.14.99.9
   20-hydroxycholesterol + H+ + NADPH + O2 -> 17Alpha,20Alpha-Dihydroxycholesterol + H2O + NADP+  (cytosol)
   Genes: WP_000105636.1